Fatty acid oxidation in Klebsiella pneumoniae VAKPC309
Subsystem of AGORA2 Klebsiella pneumoniae VAKPC309, a genome-scale metabolic model of Klebsiella pneumoniae VAKPC309, version 2.01. It holds 20 reactions and 35 genes.
Reactions are grouped by the subsystem they have in other AGORA2 strains.

1. acetyl-CoA C-acyltransferase (butanoyl-CoA) (r), EC 2.3.1.16
   Acetyl-CoA + Butanoyl-CoA <=> 3-Oxohexanoyl-CoA + CoA  (cytoplasm)
   Genes: HK50_RS06255 or HK50_RS14440 or HK50_RS02105 or HK50_RS01755 or WP_004151639.1 or HK50_RS19120 or HK50_RS14440 or HK50_RS06255 or WP_002916052.1 or HK50_RS02105 or WP_004151558.1 or WP_002913358.1 or WP_004151182.1 or WP_004151578.1 or WP_004152058.1 or HK50_RS05900 or HK50_RS19120 or HK50_RS01755

2. acetyl-CoA C-acyltransferase (hexanoyl-CoA) (r), EC 2.3.1.16
   Acetyl-CoA + Hexanoyl-CoA (n-C6:0CoA) <=> 3-Oxooctanoyl-CoA + CoA  (cytoplasm)
   Genes: HK50_RS06255 or HK50_RS14440 or HK50_RS02105 or HK50_RS01755 or WP_004151639.1 or HK50_RS19120

3. acetyl-CoA C-acyltransferase (octanoyl-CoA) (r), EC 2.3.1.16
   Acetyl-CoA + Octanoyl-CoA (n-C8:0CoA) <=> 3-Oxodecanoyl-CoA + CoA  (cytoplasm)
   Genes: HK50_RS01755 or HK50_RS19120 or WP_004151639.1 or HK50_RS02105 or HK50_RS06255 or HK50_RS14440

4. acetyl-CoA C-acyltransferase (decanoyl-CoA) (r), EC 2.3.1.16
   Acetyl-CoA + Decanoyl-CoA (n-C10:0CoA) <=> 3-Oxododecanoyl-CoA + CoA  (cytoplasm)
   Genes: HK50_RS06255 or HK50_RS14440 or HK50_RS02105 or HK50_RS01755 or WP_004151639.1 or HK50_RS19120

5. acetyl-CoA C-acyltransferase (dodecanoyl-CoA) (r), EC 2.3.1.16
   Acetyl-CoA + Dodecanoyl-CoA (n-C12:0CoA) <=> 3-Oxotetradecanoyl-CoA + CoA  (cytoplasm)
   Genes: HK50_RS02105 or HK50_RS14440 or HK50_RS06255 or WP_004151639.1 or HK50_RS19120 or HK50_RS01755

6. acetyl-CoA C-acyltransferase (tetradecanoyl-CoA) (r), EC 2.3.1.16
   Acetyl-CoA + Tetradecanoyl-CoA (n-C14:0CoA) <=> 3-oxopalmitoyl-CoA(4-) + CoA  (cytoplasm)
   Genes: HK50_RS14440 or HK50_RS06255 or HK50_RS02105 or HK50_RS19120 or WP_004151639.1 or HK50_RS01755

7. O-Acylcarnitine acylhydrolase
   H2O + O-Acylcarnitine <=> R total + L-Carnitine + H+  (cytoplasm)
   Genes: WP_002886900.1 or HK50_RS08300 or WP_002895166.1

8. Acylcoa Hydrolase, Cis, Cis-11, 14-Eicosadienoyl Coenzyme A
   cis,cis-11,14-eicosadienoyl-CoA + H2O => CoA + Cis,Cis-11,14-Eicosadienoic Acid + H+  (cytoplasm)
   Genes: HK50_RS00370 or HK50_RS17315 or WP_020803304.1 or WP_004151123.1

9. (13Z,16Z)-Docosadi-13,16-enoyl-CoA hydrolase
   (13Z,16Z)-Docosadi-13,16-enoyl-CoA + H2O <=> CoA + 13,16-Docosadienoic acid + 2 H+  (cytoplasm)
   Genes: WP_004151123.1 or HK50_RS00370 or HK50_RS17315 or WP_020803304.1

10. fatty-acyl-ACP hydrolase, EC 3.1.2.21
   H2O + Octanoyl-ACP (n-C8:0ACP) => acyl carrier protein + H+ + octanoate (n-C8:0)  (cytoplasm)
   Genes: HK50_RS17315 or HK50_RS00370 or WP_020803304.1 or WP_004151123.1

11. Acetyl Coenzyme A Acp Transacylase, EC 2.3.1.38
   acyl carrier protein + Acetyl-CoA <=> Acetyl-ACP + CoA  (cytoplasm)
   Genes: (HK50_RS18645 or HK50_RS11200) and HK50_RS18625

12. fatty-acyl-ACP hydrolase
   Decanoyl-ACP (n-C10:0ACP) + H2O <=> acyl carrier protein + caprate + H+  (cytoplasm)
   Genes: WP_004151123.1 or HK50_RS17315 or HK50_RS00370 or WP_020803304.1

13. Malonyl Coenzyme A-Acp Transacylase, EC 2.3.1.85
   acyl carrier protein + Malonyl-CoA <=> CoA + Malonyl-[acyl-carrier protein]  (cytoplasm)
   Genes: WP_002899289.1 or HK50_RS18630 or HK50_RS09495

14. (3S)-3-Hydroxyacyl-CoA:NAD+ oxidoreductase
   (S)-3-Hydroxyacyl-CoA + NAD+ <=> 3-Oxoacyl-CoA + H+ + NADH  (cytoplasm)
   Genes: HK50_RS01750 or HK50_RS02110 or WP_071526697.1 or HK50_RS19115

15. (S)-3-Hydroxybutanoyl-CoA:NADP+ oxidoreductase
   3-Hydroxybutanoyl-CoA + NADP+ <=> Acetoacetyl-CoA + 2 H+ + NADPH  (cytoplasm)
   Genes: WP_004151181.1 or HK50_RS19115

16. Palmitoyl Coenzyme A Hydrolase, EC 3.1.2.2
   clupanodonyl CoA + H2O => clupanodonic acid + CoA + H+  (cytoplasm)
   Genes: WP_004151123.1 or HK50_RS17315 or HK50_RS00370 or WP_020803304.1

17. Palmitoyl Coenzyme A Hydrolase, EC 3.1.2.2
   11Z,14Z,17Z-Eicosatrienoyl Coenzyme A + H2O => 11,14,17-Eicosatrienoic acid + CoA + H+  (cytoplasm)
   Genes: WP_004151123.1 or HK50_RS17315 or HK50_RS00370 or WP_020803304.1

18. Palmitoyl Coenzyme A Hydrolase, EC 3.1.2.2
   adrenyl coenzyme A + H2O => adrenic acid + CoA + H+  (cytoplasm)
   Genes: HK50_RS00370 or HK50_RS17315 or WP_020803304.1 or WP_004151123.1

19. (9S,10S)-10-hydroxy-9-(phosphonooxy)octadecanoate phosphohydrolase
   H2O + (9S,10S)-10-Hydroxy-9-(phosphonooxy)octadecanoate <=> (9S,10S)-9,10-Dihydroxyoctadecanoate + H+ + phosphate  (cytoplasm)
   Genes: WP_004151656.1

20. Palmitoyl-CoA:retinol O-acyltransferase
   O2 + Palmitoyl-CoA (n-C16:0CoA) + All-trans-Retinol => Retinyl Palmitate + CoA + H2O  (cytoplasm)
   Genes: HK50_RS02290 or WP_002913722.1 or WP_002913196.1